modelSCE_Humantransferin (edkerk/pcSecYeastSpecies): Transport (part 8 of 50)
Organism: Saccharomyces cerevisiae S288C
9745 reactions and 290 genes.
The model file names no subsystems; reactions are grouped by the subsystem or pathway that their identifiers have in BiGG, VMH, KEGG or MetaCyc, so a group may be only a fragment of its pathway.

reaction | equation | compartment | EC | gene rule | PMID
r_4031: triglyceride (1-16:0, 2-18:1, 3-18:1) [endoplasmic reticulum membrane] SLIME rxn | triglyceride (1-16:0, 2-18:1, 3-18:1) [endoplasmic reticulum membrane] => 0.256429 C16:0 chain [cytoplasm] + 0.564934 C18:1 chain [cytoplasm] + 0.859411 triglyceride backbone [endoplasmic reticulum membrane] | several | - | - | -
r_4032: triglyceride (1-16:1, 2-16:1, 3-18:1) [endoplasmic reticulum membrane] SLIME rxn | triglyceride (1-16:1, 2-16:1, 3-18:1) [endoplasmic reticulum membrane] => 0.508826 C16:1 chain [cytoplasm] + 0.282467 C18:1 chain [cytoplasm] + 0.829342 triglyceride backbone [endoplasmic reticulum membrane] | several | - | - | -
r_4033: triglyceride (1-16:1, 2-18:1, 3-18:1) [endoplasmic reticulum membrane] SLIME rxn | triglyceride (1-16:1, 2-18:1, 3-18:1) [endoplasmic reticulum membrane] => 0.254413 C16:1 chain [cytoplasm] + 0.564934 C18:1 chain [cytoplasm] + 0.857395 triglyceride backbone [endoplasmic reticulum membrane] | several | - | - | -
r_4034: triglyceride (1-18:0, 2-16:1, 3-18:1) [endoplasmic reticulum membrane] SLIME rxn | triglyceride (1-18:0, 2-16:1, 3-18:1) [endoplasmic reticulum membrane] => 0.284483 C18:0 chain [cytoplasm] + 0.254413 C16:1 chain [cytoplasm] + 0.282467 C18:1 chain [cytoplasm] + 0.859411 triglyceride backbone [endoplasmic reticulum membrane] | several | - | - | -
r_4035: triglyceride (1-18:0, 2-18:1, 3-18:1) [endoplasmic reticulum membrane] SLIME rxn | triglyceride (1-18:0, 2-18:1, 3-18:1) [endoplasmic reticulum membrane] => 0.284483 C18:0 chain [cytoplasm] + 0.564934 C18:1 chain [cytoplasm] + 0.887465 triglyceride backbone [endoplasmic reticulum membrane] | several | - | - | -
r_4036: triglyceride (1-18:1, 2-16:1, 3-18:1) [endoplasmic reticulum membrane] SLIME rxn | triglyceride (1-18:1, 2-16:1, 3-18:1) [endoplasmic reticulum membrane] => 0.254413 C16:1 chain [cytoplasm] + 0.564934 C18:1 chain [cytoplasm] + 0.857395 triglyceride backbone [endoplasmic reticulum membrane] | several | - | - | -
r_4037: triglyceride (1-18:1, 2-18:1, 3-18:1) [endoplasmic reticulum membrane] SLIME rxn | triglyceride (1-18:1, 2-18:1, 3-18:1) [endoplasmic reticulum membrane] => 0.8474 C18:1 chain [cytoplasm] + 0.885449 triglyceride backbone [endoplasmic reticulum membrane] | several | - | - | -
r_4040: heme a transport | heme a [mitochondrion] <=> heme a [cytoplasm] | several | - | - | -
r_4066: ceramide-1 (C24) [Golgi] SLIME rxn | ceramide-1 (C24) [Golgi] => 0.284483 C18:0 chain [cytoplasm] + 0.368644 C24:0 chain [cytoplasm] + 0.652142 ceramide backbone [Golgi] | several | - | - | -
r_4067: ceramide-1 (C26) [Golgi] SLIME rxn | ceramide-1 (C26) [Golgi] => 0.284483 C18:0 chain [cytoplasm] + 0.396698 C26:0 chain [cytoplasm] + 0.680196 ceramide backbone [Golgi] | several | - | - | -
r_4068: ceramide-2 (C24) [Golgi] SLIME rxn | ceramide-2 (C24) [Golgi] => 0.284483 C18:0 chain [cytoplasm] + 0.368644 C24:0 chain [cytoplasm] + 0.668141 ceramide backbone [Golgi] | several | - | - | -
r_4069: ceramide-2 (C26) [Golgi] SLIME rxn | ceramide-2 (C26) [Golgi] => 0.284483 C18:0 chain [cytoplasm] + 0.396698 C26:0 chain [cytoplasm] + 0.696195 ceramide backbone [Golgi] | several | - | - | -
r_4074: ceramide-4 (C24) [Golgi] SLIME rxn | ceramide-4 (C24) [Golgi] => 0.284483 C18:0 chain [cytoplasm] + 0.368644 C24:0 chain [cytoplasm] + 0.70014 ceramide backbone [Golgi] | several | - | - | -
r_4075: ceramide-4 (C26) [Golgi] SLIME rxn | ceramide-4 (C26) [Golgi] => 0.284483 C18:0 chain [cytoplasm] + 0.396698 C26:0 chain [cytoplasm] + 0.728194 ceramide backbone [Golgi] | several | - | - | -
r_4076: phytosphingosine [endoplasmic reticulum] SLIME rxn | phytosphingosine [endoplasmic reticulum] => 0.284483 C18:0 chain [cytoplasm] + 0.317513 long-chain base backbone [endoplasmic reticulum] | several | - | - | -
r_4055: long-chain base transport | long-chain base backbone [endoplasmic reticulum] => long-chain base backbone [cytoplasm] | several | - | - | -
r_4077: phytosphingosine 1-phosphate [endoplasmic reticulum] SLIME rxn | phytosphingosine 1-phosphate [endoplasmic reticulum] => 0.284483 C18:0 chain [cytoplasm] + 0.397493 long-chain base phosphate backbone [endoplasmic reticulum] | several | - | - | -
r_4056: long-chain base phosphate transport | long-chain base phosphate backbone [endoplasmic reticulum] => long-chain base phosphate backbone [cytoplasm] | several | - | - | -
r_4078: sphinganine [endoplasmic reticulum] SLIME rxn | sphinganine [endoplasmic reticulum] => 0.284483 C18:0 chain [cytoplasm] + 0.302521 long-chain base backbone [endoplasmic reticulum] | several | - | - | -
r_4079: sphinganine 1-phosphate [endoplasmic reticulum] SLIME rxn | sphinganine 1-phosphate [endoplasmic reticulum] => 0.284483 C18:0 chain [cytoplasm] + 0.380485 long-chain base phosphate backbone [endoplasmic reticulum] | several | - | - | -
r_4096: sn-2-acyl-1-lysophosphatidylinositol (16:1) [endoplasmic reticulum membrane] SLIME rxn | sn-2-acyl-1-lysophosphatidylinositol (16:1) [endoplasmic reticulum membrane] => 0.254413 C16:1 chain [cytoplasm] + 0.564567 sn-2-acyl-1-lysophosphatidylinositol backbone [endoplasmic reticulum membrane] | several | - | - | -
r_4059: sn-2-acyl-1-lysophosphatidylinositol transport | sn-2-acyl-1-lysophosphatidylinositol backbone [endoplasmic reticulum membrane] => sn-2-acyl-1-lysophosphatidylinositol backbone [cytoplasm] | several | - | - | -
r_4097: sn-2-acyl-1-lysophosphatidylinositol (18:1) [endoplasmic reticulum membrane] SLIME rxn | sn-2-acyl-1-lysophosphatidylinositol (18:1) [endoplasmic reticulum membrane] => 0.282467 C18:1 chain [cytoplasm] + 0.592621 sn-2-acyl-1-lysophosphatidylinositol backbone [endoplasmic reticulum membrane] | several | - | - | -
r_4098: phosphatidylglycerol (1-16:0, 2-16:1) [mitochondrial membrane] SLIME rxn | phosphatidylglycerol (1-16:0, 2-16:1) [mitochondrial membrane] => 0.256429 C16:0 chain [cytoplasm] + 0.254413 C16:1 chain [cytoplasm] + 0.720965 phosphatidylglycerol backbone [mitochondrial membrane] | several | - | - | -
r_4060: phosphatidylglycerol transport | phosphatidylglycerol backbone [mitochondrial membrane] => phosphatidylglycerol backbone [cytoplasm] | several | - | - | -
r_4099: phosphatidylglycerol (1-16:1, 2-16:1) [mitochondrial membrane] SLIME rxn | phosphatidylglycerol (1-16:1, 2-16:1) [mitochondrial membrane] => 0.508826 C16:1 chain [cytoplasm] + 0.71895 phosphatidylglycerol backbone [mitochondrial membrane] | several | - | - | -
r_4100: phosphatidylglycerol (1-18:0, 2-16:1) [mitochondrial membrane] SLIME rxn | phosphatidylglycerol (1-18:0, 2-16:1) [mitochondrial membrane] => 0.284483 C18:0 chain [cytoplasm] + 0.254413 C16:1 chain [cytoplasm] + 0.749019 phosphatidylglycerol backbone [mitochondrial membrane] | several | - | - | -
r_4101: phosphatidylglycerol (1-18:1, 2-16:1) [mitochondrial membrane] SLIME rxn | phosphatidylglycerol (1-18:1, 2-16:1) [mitochondrial membrane] => 0.254413 C16:1 chain [cytoplasm] + 0.282467 C18:1 chain [cytoplasm] + 0.747003 phosphatidylglycerol backbone [mitochondrial membrane] | several | - | - | -
r_4102: phosphatidylglycerol (1-16:0, 2-18:1) [mitochondrial membrane] SLIME rxn | phosphatidylglycerol (1-16:0, 2-18:1) [mitochondrial membrane] => 0.256429 C16:0 chain [cytoplasm] + 0.282467 C18:1 chain [cytoplasm] + 0.749019 phosphatidylglycerol backbone [mitochondrial membrane] | several | - | - | -
r_4103: phosphatidylglycerol (1-16:1, 2-18:1) [mitochondrial membrane] SLIME rxn | phosphatidylglycerol (1-16:1, 2-18:1) [mitochondrial membrane] => 0.254413 C16:1 chain [cytoplasm] + 0.282467 C18:1 chain [cytoplasm] + 0.747003 phosphatidylglycerol backbone [mitochondrial membrane] | several | - | - | -
r_4104: cardiolipin (1-16:0, 2-16:1, 3-16:0, 4-16:1) [mitochondrial membrane] SLIME rxn | cardiolipin (1-16:0, 2-16:1, 3-16:0, 4-16:1) [mitochondrial membrane] => 0.512858 C16:0 chain [cytoplasm] + 0.508826 C16:1 chain [cytoplasm] + 1.35185 cardiolipin backbone [mitochondrial membrane] | several | - | - | -
r_4061: cardiolipin transport | cardiolipin backbone [mitochondrial membrane] => cardiolipin backbone [cytoplasm] | several | - | - | -
r_4105: cardiolipin (1-16:0, 2-16:1, 3-16:1, 4-16:1) [mitochondrial membrane] SLIME rxn | cardiolipin (1-16:0, 2-16:1, 3-16:1, 4-16:1) [mitochondrial membrane] => 0.256429 C16:0 chain [cytoplasm] + 0.763239 C16:1 chain [cytoplasm] + 1.34782 cardiolipin backbone [mitochondrial membrane] | several | - | - | -
r_4106: cardiolipin (1-16:0, 2-16:1, 3-18:0, 4-16:1) [mitochondrial membrane] SLIME rxn | cardiolipin (1-16:0, 2-16:1, 3-18:0, 4-16:1) [mitochondrial membrane] => 0.284483 C18:0 chain [cytoplasm] + 0.256429 C16:0 chain [cytoplasm] + 0.508826 C16:1 chain [cytoplasm] + 1.37991 cardiolipin backbone [mitochondrial membrane] | several | - | - | -
r_4107: cardiolipin (1-16:0, 2-16:1, 3-18:1, 4-16:1) [mitochondrial membrane] SLIME rxn | cardiolipin (1-16:0, 2-16:1, 3-18:1, 4-16:1) [mitochondrial membrane] => 0.256429 C16:0 chain [cytoplasm] + 0.508826 C16:1 chain [cytoplasm] + 0.282467 C18:1 chain [cytoplasm] + 1.37587 cardiolipin backbone [mitochondrial membrane] | several | - | - | -
r_4108: cardiolipin (1-16:0, 2-16:1, 3-16:0, 4-18:1) [mitochondrial membrane] SLIME rxn | cardiolipin (1-16:0, 2-16:1, 3-16:0, 4-18:1) [mitochondrial membrane] => 0.512858 C16:0 chain [cytoplasm] + 0.254413 C16:1 chain [cytoplasm] + 0.282467 C18:1 chain [cytoplasm] + 1.37991 cardiolipin backbone [mitochondrial membrane] | several | - | - | -
r_4109: cardiolipin (1-16:0, 2-16:1, 3-16:1, 4-18:1) [mitochondrial membrane] SLIME rxn | cardiolipin (1-16:0, 2-16:1, 3-16:1, 4-18:1) [mitochondrial membrane] => 0.256429 C16:0 chain [cytoplasm] + 0.508826 C16:1 chain [cytoplasm] + 0.282467 C18:1 chain [cytoplasm] + 1.37587 cardiolipin backbone [mitochondrial membrane] | several | - | - | -
r_4110: cardiolipin (1-16:1, 2-16:1, 3-16:0, 4-16:1) [mitochondrial membrane] SLIME rxn | cardiolipin (1-16:1, 2-16:1, 3-16:0, 4-16:1) [mitochondrial membrane] => 0.256429 C16:0 chain [cytoplasm] + 0.763239 C16:1 chain [cytoplasm] + 1.34984 cardiolipin backbone [mitochondrial membrane] | several | - | - | -
r_4111: cardiolipin (1-16:1, 2-16:1, 3-16:1, 4-16:1) [mitochondrial membrane] SLIME rxn | cardiolipin (1-16:1, 2-16:1, 3-16:1, 4-16:1) [mitochondrial membrane] => 1.01765 C16:1 chain [cytoplasm] + 1.3458 cardiolipin backbone [mitochondrial membrane] | several | - | - | -
r_4112: cardiolipin (1-16:1, 2-16:1, 3-18:0, 4-16:1) [mitochondrial membrane] SLIME rxn | cardiolipin (1-16:1, 2-16:1, 3-18:0, 4-16:1) [mitochondrial membrane] => 0.284483 C18:0 chain [cytoplasm] + 0.763239 C16:1 chain [cytoplasm] + 1.37789 cardiolipin backbone [mitochondrial membrane] | several | - | - | -
r_4113: cardiolipin (1-16:1, 2-16:1, 3-18:1, 4-16:1) [mitochondrial membrane] SLIME rxn | cardiolipin (1-16:1, 2-16:1, 3-18:1, 4-16:1) [mitochondrial membrane] => 0.763239 C16:1 chain [cytoplasm] + 0.282467 C18:1 chain [cytoplasm] + 1.37386 cardiolipin backbone [mitochondrial membrane] | several | - | - | -
r_4114: cardiolipin (1-16:1, 2-16:1, 3-16:0, 4-18:1) [mitochondrial membrane] SLIME rxn | cardiolipin (1-16:1, 2-16:1, 3-16:0, 4-18:1) [mitochondrial membrane] => 0.256429 C16:0 chain [cytoplasm] + 0.508826 C16:1 chain [cytoplasm] + 0.282467 C18:1 chain [cytoplasm] + 1.37789 cardiolipin backbone [mitochondrial membrane] | several | - | - | -
r_4115: cardiolipin (1-16:1, 2-16:1, 3-16:1, 4-18:1) [mitochondrial membrane] SLIME rxn | cardiolipin (1-16:1, 2-16:1, 3-16:1, 4-18:1) [mitochondrial membrane] => 0.763239 C16:1 chain [cytoplasm] + 0.282467 C18:1 chain [cytoplasm] + 1.37386 cardiolipin backbone [mitochondrial membrane] | several | - | - | -
r_4116: cardiolipin (1-18:0, 2-16:1, 3-16:0, 4-16:1) [mitochondrial membrane] SLIME rxn | cardiolipin (1-18:0, 2-16:1, 3-16:0, 4-16:1) [mitochondrial membrane] => 0.284483 C18:0 chain [cytoplasm] + 0.256429 C16:0 chain [cytoplasm] + 0.508826 C16:1 chain [cytoplasm] + 1.37991 cardiolipin backbone [mitochondrial membrane] | several | - | - | -
r_4117: cardiolipin (1-18:0, 2-16:1, 3-16:1, 4-16:1) [mitochondrial membrane] SLIME rxn | cardiolipin (1-18:0, 2-16:1, 3-16:1, 4-16:1) [mitochondrial membrane] => 0.284483 C18:0 chain [cytoplasm] + 0.763239 C16:1 chain [cytoplasm] + 1.37587 cardiolipin backbone [mitochondrial membrane] | several | - | - | -
r_4118: cardiolipin (1-18:0, 2-16:1, 3-18:0, 4-16:1) [mitochondrial membrane] SLIME rxn | cardiolipin (1-18:0, 2-16:1, 3-18:0, 4-16:1) [mitochondrial membrane] => 0.568965 C18:0 chain [cytoplasm] + 0.508826 C16:1 chain [cytoplasm] + 1.40796 cardiolipin backbone [mitochondrial membrane] | several | - | - | -
r_4119: cardiolipin (1-18:0, 2-16:1, 3-18:1, 4-16:1) [mitochondrial membrane] SLIME rxn | cardiolipin (1-18:0, 2-16:1, 3-18:1, 4-16:1) [mitochondrial membrane] => 0.284483 C18:0 chain [cytoplasm] + 0.508826 C16:1 chain [cytoplasm] + 0.282467 C18:1 chain [cytoplasm] + 1.40393 cardiolipin backbone [mitochondrial membrane] | several | - | - | -
r_4120: cardiolipin (1-18:0, 2-16:1, 3-16:0, 4-18:1) [mitochondrial membrane] SLIME rxn | cardiolipin (1-18:0, 2-16:1, 3-16:0, 4-18:1) [mitochondrial membrane] => 0.284483 C18:0 chain [cytoplasm] + 0.256429 C16:0 chain [cytoplasm] + 0.254413 C16:1 chain [cytoplasm] + 0.282467 C18:1 chain [cytoplasm] + 1.40796 cardiolipin backbone [mitochondrial membrane] | several | - | - | -
r_4121: cardiolipin (1-18:0, 2-16:1, 3-16:1, 4-18:1) [mitochondrial membrane] SLIME rxn | cardiolipin (1-18:0, 2-16:1, 3-16:1, 4-18:1) [mitochondrial membrane] => 0.284483 C18:0 chain [cytoplasm] + 0.508826 C16:1 chain [cytoplasm] + 0.282467 C18:1 chain [cytoplasm] + 1.40393 cardiolipin backbone [mitochondrial membrane] | several | - | - | -
r_4122: cardiolipin (1-18:1, 2-16:1, 3-16:0, 4-16:1) [mitochondrial membrane] SLIME rxn | cardiolipin (1-18:1, 2-16:1, 3-16:0, 4-16:1) [mitochondrial membrane] => 0.256429 C16:0 chain [cytoplasm] + 0.508826 C16:1 chain [cytoplasm] + 0.282467 C18:1 chain [cytoplasm] + 1.37789 cardiolipin backbone [mitochondrial membrane] | several | - | - | -
r_4123: cardiolipin (1-18:1, 2-16:1, 3-16:1, 4-16:1) [mitochondrial membrane] SLIME rxn | cardiolipin (1-18:1, 2-16:1, 3-16:1, 4-16:1) [mitochondrial membrane] => 0.763239 C16:1 chain [cytoplasm] + 0.282467 C18:1 chain [cytoplasm] + 1.37386 cardiolipin backbone [mitochondrial membrane] | several | - | - | -
r_4124: cardiolipin (1-18:1, 2-16:1, 3-18:0, 4-16:1) [mitochondrial membrane] SLIME rxn | cardiolipin (1-18:1, 2-16:1, 3-18:0, 4-16:1) [mitochondrial membrane] => 0.284483 C18:0 chain [cytoplasm] + 0.508826 C16:1 chain [cytoplasm] + 0.282467 C18:1 chain [cytoplasm] + 1.40594 cardiolipin backbone [mitochondrial membrane] | several | - | - | -
r_4125: cardiolipin (1-18:1, 2-16:1, 3-18:1, 4-16:1) [mitochondrial membrane] SLIME rxn | cardiolipin (1-18:1, 2-16:1, 3-18:1, 4-16:1) [mitochondrial membrane] => 0.508826 C16:1 chain [cytoplasm] + 0.564934 C18:1 chain [cytoplasm] + 1.40191 cardiolipin backbone [mitochondrial membrane] | several | - | - | -
r_4126: cardiolipin (1-18:1, 2-16:1, 3-16:0, 4-18:1) [mitochondrial membrane] SLIME rxn | cardiolipin (1-18:1, 2-16:1, 3-16:0, 4-18:1) [mitochondrial membrane] => 0.256429 C16:0 chain [cytoplasm] + 0.254413 C16:1 chain [cytoplasm] + 0.564934 C18:1 chain [cytoplasm] + 1.40594 cardiolipin backbone [mitochondrial membrane] | several | - | - | -
r_4127: cardiolipin (1-18:1, 2-16:1, 3-16:1, 4-18:1) [mitochondrial membrane] SLIME rxn | cardiolipin (1-18:1, 2-16:1, 3-16:1, 4-18:1) [mitochondrial membrane] => 0.508826 C16:1 chain [cytoplasm] + 0.564934 C18:1 chain [cytoplasm] + 1.40191 cardiolipin backbone [mitochondrial membrane] | several | - | - | -
r_4128: cardiolipin (1-16:0, 2-18:1, 3-16:0, 4-16:1) [mitochondrial membrane] SLIME rxn | cardiolipin (1-16:0, 2-18:1, 3-16:0, 4-16:1) [mitochondrial membrane] => 0.512858 C16:0 chain [cytoplasm] + 0.254413 C16:1 chain [cytoplasm] + 0.282467 C18:1 chain [cytoplasm] + 1.37991 cardiolipin backbone [mitochondrial membrane] | several | - | - | -
r_4129: cardiolipin (1-16:0, 2-18:1, 3-16:1, 4-16:1) [mitochondrial membrane] SLIME rxn | cardiolipin (1-16:0, 2-18:1, 3-16:1, 4-16:1) [mitochondrial membrane] => 0.256429 C16:0 chain [cytoplasm] + 0.508826 C16:1 chain [cytoplasm] + 0.282467 C18:1 chain [cytoplasm] + 1.37587 cardiolipin backbone [mitochondrial membrane] | several | - | - | -
r_4130: cardiolipin (1-16:0, 2-18:1, 3-18:0, 4-16:1) [mitochondrial membrane] SLIME rxn | cardiolipin (1-16:0, 2-18:1, 3-18:0, 4-16:1) [mitochondrial membrane] => 0.284483 C18:0 chain [cytoplasm] + 0.256429 C16:0 chain [cytoplasm] + 0.254413 C16:1 chain [cytoplasm] + 0.282467 C18:1 chain [cytoplasm] + 1.40796 cardiolipin backbone [mitochondrial membrane] | several | - | - | -
r_4131: cardiolipin (1-16:0, 2-18:1, 3-18:1, 4-16:1) [mitochondrial membrane] SLIME rxn | cardiolipin (1-16:0, 2-18:1, 3-18:1, 4-16:1) [mitochondrial membrane] => 0.256429 C16:0 chain [cytoplasm] + 0.254413 C16:1 chain [cytoplasm] + 0.564934 C18:1 chain [cytoplasm] + 1.40393 cardiolipin backbone [mitochondrial membrane] | several | - | - | -
r_4132: cardiolipin (1-16:0, 2-18:1, 3-16:0, 4-18:1) [mitochondrial membrane] SLIME rxn | cardiolipin (1-16:0, 2-18:1, 3-16:0, 4-18:1) [mitochondrial membrane] => 0.512858 C16:0 chain [cytoplasm] + 0.564934 C18:1 chain [cytoplasm] + 1.40796 cardiolipin backbone [mitochondrial membrane] | several | - | - | -
r_4133: cardiolipin (1-16:0, 2-18:1, 3-16:1, 4-18:1) [mitochondrial membrane] SLIME rxn | cardiolipin (1-16:0, 2-18:1, 3-16:1, 4-18:1) [mitochondrial membrane] => 0.256429 C16:0 chain [cytoplasm] + 0.254413 C16:1 chain [cytoplasm] + 0.564934 C18:1 chain [cytoplasm] + 1.40393 cardiolipin backbone [mitochondrial membrane] | several | - | - | -
r_4134: cardiolipin (1-16:1, 2-18:1, 3-16:0, 4-16:1) [mitochondrial membrane] SLIME rxn | cardiolipin (1-16:1, 2-18:1, 3-16:0, 4-16:1) [mitochondrial membrane] => 0.256429 C16:0 chain [cytoplasm] + 0.508826 C16:1 chain [cytoplasm] + 0.282467 C18:1 chain [cytoplasm] + 1.37789 cardiolipin backbone [mitochondrial membrane] | several | - | - | -
r_4135: cardiolipin (1-16:1, 2-18:1, 3-16:1, 4-16:1) [mitochondrial membrane] SLIME rxn | cardiolipin (1-16:1, 2-18:1, 3-16:1, 4-16:1) [mitochondrial membrane] => 0.763239 C16:1 chain [cytoplasm] + 0.282467 C18:1 chain [cytoplasm] + 1.37386 cardiolipin backbone [mitochondrial membrane] | several | - | - | -
r_4136: cardiolipin (1-16:1, 2-18:1, 3-18:0, 4-16:1) [mitochondrial membrane] SLIME rxn | cardiolipin (1-16:1, 2-18:1, 3-18:0, 4-16:1) [mitochondrial membrane] => 0.284483 C18:0 chain [cytoplasm] + 0.508826 C16:1 chain [cytoplasm] + 0.282467 C18:1 chain [cytoplasm] + 1.40594 cardiolipin backbone [mitochondrial membrane] | several | - | - | -
r_4137: cardiolipin (1-16:1, 2-18:1, 3-18:1, 4-16:1) [mitochondrial membrane] SLIME rxn | cardiolipin (1-16:1, 2-18:1, 3-18:1, 4-16:1) [mitochondrial membrane] => 0.508826 C16:1 chain [cytoplasm] + 0.564934 C18:1 chain [cytoplasm] + 1.40191 cardiolipin backbone [mitochondrial membrane] | several | - | - | -
r_4138: cardiolipin (1-16:1, 2-18:1, 3-16:0, 4-18:1) [mitochondrial membrane] SLIME rxn | cardiolipin (1-16:1, 2-18:1, 3-16:0, 4-18:1) [mitochondrial membrane] => 0.256429 C16:0 chain [cytoplasm] + 0.254413 C16:1 chain [cytoplasm] + 0.564934 C18:1 chain [cytoplasm] + 1.40594 cardiolipin backbone [mitochondrial membrane] | several | - | - | -
r_4139: cardiolipin (1-16:1, 2-18:1, 3-16:1, 4-18:1) [mitochondrial membrane] SLIME rxn | cardiolipin (1-16:1, 2-18:1, 3-16:1, 4-18:1) [mitochondrial membrane] => 0.508826 C16:1 chain [cytoplasm] + 0.564934 C18:1 chain [cytoplasm] + 1.40191 cardiolipin backbone [mitochondrial membrane] | several | - | - | -
r_4140: cardiolipin (1-18:1, 2-18:1, 3-16:0, 4-16:1) [mitochondrial membrane] SLIME rxn | cardiolipin (1-18:1, 2-18:1, 3-16:0, 4-16:1) [mitochondrial membrane] => 0.256429 C16:0 chain [cytoplasm] + 0.254413 C16:1 chain [cytoplasm] + 0.564934 C18:1 chain [cytoplasm] + 1.40594 cardiolipin backbone [mitochondrial membrane] | several | - | - | -
r_4141: cardiolipin (1-18:1, 2-18:1, 3-16:1, 4-16:1) [mitochondrial membrane] SLIME rxn | cardiolipin (1-18:1, 2-18:1, 3-16:1, 4-16:1) [mitochondrial membrane] => 0.508826 C16:1 chain [cytoplasm] + 0.564934 C18:1 chain [cytoplasm] + 1.40191 cardiolipin backbone [mitochondrial membrane] | several | - | - | -
r_4142: cardiolipin (1-18:1, 2-18:1, 3-18:0, 4-16:1) [mitochondrial membrane] SLIME rxn | cardiolipin (1-18:1, 2-18:1, 3-18:0, 4-16:1) [mitochondrial membrane] => 0.284483 C18:0 chain [cytoplasm] + 0.254413 C16:1 chain [cytoplasm] + 0.564934 C18:1 chain [cytoplasm] + 1.434 cardiolipin backbone [mitochondrial membrane] | several | - | - | -
r_4143: cardiolipin (1-18:1, 2-18:1, 3-18:1, 4-16:1) [mitochondrial membrane] SLIME rxn | cardiolipin (1-18:1, 2-18:1, 3-18:1, 4-16:1) [mitochondrial membrane] => 0.254413 C16:1 chain [cytoplasm] + 0.8474 C18:1 chain [cytoplasm] + 1.42997 cardiolipin backbone [mitochondrial membrane] | several | - | - | -
r_4144: cardiolipin (1-18:1, 2-18:1, 3-16:0, 4-18:1) [mitochondrial membrane] SLIME rxn | cardiolipin (1-18:1, 2-18:1, 3-16:0, 4-18:1) [mitochondrial membrane] => 0.256429 C16:0 chain [cytoplasm] + 0.8474 C18:1 chain [cytoplasm] + 1.434 cardiolipin backbone [mitochondrial membrane] | several | - | - | -
r_4145: cardiolipin (1-18:1, 2-18:1, 3-16:1, 4-18:1) [mitochondrial membrane] SLIME rxn | cardiolipin (1-18:1, 2-18:1, 3-16:1, 4-18:1) [mitochondrial membrane] => 0.254413 C16:1 chain [cytoplasm] + 0.8474 C18:1 chain [cytoplasm] + 1.42997 cardiolipin backbone [mitochondrial membrane] | several | - | - | -
r_4146: cardiolipin (1-16:0, 2-16:1, 3-18:1, 4-18:1) [mitochondrial membrane] SLIME rxn | cardiolipin (1-16:0, 2-16:1, 3-18:1, 4-18:1) [mitochondrial membrane] => 0.256429 C16:0 chain [cytoplasm] + 0.254413 C16:1 chain [cytoplasm] + 0.564934 C18:1 chain [cytoplasm] + 1.40393 cardiolipin backbone [mitochondrial membrane] | several | - | - | -
r_4147: cardiolipin (1-16:1, 2-16:1, 3-18:1, 4-18:1) [mitochondrial membrane] SLIME rxn | cardiolipin (1-16:1, 2-16:1, 3-18:1, 4-18:1) [mitochondrial membrane] => 0.508826 C16:1 chain [cytoplasm] + 0.564934 C18:1 chain [cytoplasm] + 1.40191 cardiolipin backbone [mitochondrial membrane] | several | - | - | -
r_4148: cardiolipin (1-18:0, 2-16:1, 3-18:1, 4-18:1) [mitochondrial membrane] SLIME rxn | cardiolipin (1-18:0, 2-16:1, 3-18:1, 4-18:1) [mitochondrial membrane] => 0.284483 C18:0 chain [cytoplasm] + 0.254413 C16:1 chain [cytoplasm] + 0.564934 C18:1 chain [cytoplasm] + 1.43198 cardiolipin backbone [mitochondrial membrane] | several | - | - | -
r_4149: cardiolipin (1-18:1, 2-16:1, 3-18:1, 4-18:1) [mitochondrial membrane] SLIME rxn | cardiolipin (1-18:1, 2-16:1, 3-18:1, 4-18:1) [mitochondrial membrane] => 0.254413 C16:1 chain [cytoplasm] + 0.8474 C18:1 chain [cytoplasm] + 1.42997 cardiolipin backbone [mitochondrial membrane] | several | - | - | -
r_4150: cardiolipin (1-16:0, 2-18:1, 3-18:1, 4-18:1) [mitochondrial membrane] SLIME rxn | cardiolipin (1-16:0, 2-18:1, 3-18:1, 4-18:1) [mitochondrial membrane] => 0.256429 C16:0 chain [cytoplasm] + 0.8474 C18:1 chain [cytoplasm] + 1.43198 cardiolipin backbone [mitochondrial membrane] | several | - | - | -
r_4151: cardiolipin (1-16:1, 2-18:1, 3-18:1, 4-18:1) [mitochondrial membrane] SLIME rxn | cardiolipin (1-16:1, 2-18:1, 3-18:1, 4-18:1) [mitochondrial membrane] => 0.254413 C16:1 chain [cytoplasm] + 0.8474 C18:1 chain [cytoplasm] + 1.42997 cardiolipin backbone [mitochondrial membrane] | several | - | - | -
r_4172: P-type cation-transporting ATPase (EC 3.6.3.3) (Cadmium resistance protein 2) (Cadmium-translocating P-type ATPase) (Cd(2+)-exporting ATPase) | H2O [cytoplasm] + ATP [cytoplasm] + cadmium(2+) [cytoplasm] => H+ [cytoplasm] + phosphate [cytoplasm] + ADP [cytoplasm] + cadmium(2+) [extracellular] | several | - | PCA1 | -
r_4224_1: Sodium transport ATPase 5 (EC 3.6.3.7) | H2O [cytoplasm] + ATP [cytoplasm] + sodium [cytoplasm] => H+ [cytoplasm] + phosphate [cytoplasm] + ADP [cytoplasm] + sodium [extracellular] | several | - | ENA5 | -
r_4224_2: Sodium transport ATPase 5 (EC 3.6.3.7) | H2O [cytoplasm] + ATP [cytoplasm] + sodium [cytoplasm] => H+ [cytoplasm] + phosphate [cytoplasm] + ADP [cytoplasm] + sodium [extracellular] | several | - | ENA2 | -
r_4224_3: Sodium transport ATPase 5 (EC 3.6.3.7) | H2O [cytoplasm] + ATP [cytoplasm] + sodium [cytoplasm] => H+ [cytoplasm] + phosphate [cytoplasm] + ADP [cytoplasm] + sodium [extracellular] | several | - | ENA1 | -
r_4308: Probable phospholipid-transporting ATPase DNF3 (EC 3.6.3.1) (Aminophospholipid translocase) (APT) (Phospholipid translocase) (PLT) | H2O [endoplasmic reticulum membrane] + ATP [endoplasmic reticulum membrane] + phospholipid [endoplasmic reticulum membrane] => H+ [endoplasmic reticulum membrane] + phosphate [endoplasmic reticulum membrane] + phospholipid [Golgi membrane] + ADP [endoplasmic reticulum membrane] | several | - | DNF3 | -
r_4341: glycerol 2-phosphate(2-) transport | glycerol 2-phosphate(2-) [extracellular] <=> glycerol 2-phosphate(2-) [cytoplasm] | several | - | - | -
r_4343: L-Threonine phosphate transport in via proton symport | H+ [extracellular] + O-phospho-L-threonine [extracellular] <=> H+ [cytoplasm] + O-phospho-L-threonine [cytoplasm] | several | - | - | -
r_4346: Guanosine transport via proton symport | H+ [extracellular] + guanosine 2'-monophosphate [extracellular] <=> H+ [cytoplasm] + guanosine 2'-monophosphate [cytoplasm] | several | - | - | -
r_4348: Guanosine transport via proton symport(for 3'-GMP) | H+ [extracellular] + 3'-GMP [extracellular] <=> H+ [cytoplasm] + 3'-GMP [cytoplasm] | several | - | - | -
r_4349: 2-Phosphoglycolate transport in/out via proton symport | H+ [extracellular] + 2-phosphoglycolate [extracellular] <=> H+ [cytoplasm] + 2-phosphoglycolate [cytoplasm] | several | - | - | -
r_4352: cysteamine S-phosphate transport via proton symport | cysteamine S-phosphate [extracellular] <=> cysteamine S-phosphate [cytoplasm] | several | - | - | -
r_4356: 2-aminobutyrate transport | H+ [extracellular] + 2-aminobutanoate [extracellular] <=> H+ [cytoplasm] + 2-aminobutanoate [cytoplasm] | several | - | - | -
r_4358: Uridine 2'-phosphate transport in via proton symport | H+ [extracellular] + uridine 2'-phosphate [extracellular] <=> H+ [cytoplasm] + uridine 2'-phosphate [cytoplasm] | several | - | - | -
r_4360: 3'-UMP transport in via proton symport | H+ [extracellular] + 3'-UMP [extracellular] <=> H+ [cytoplasm] + 3'-UMP [cytoplasm] | several | - | - | -
r_4364: N-phosphocreatine transport | H+ [extracellular] + N-phosphocreatine [extracellular] <=> H+ [cytoplasm] + N-phosphocreatine [cytoplasm] | several | - | - | -
r_4365: creatinine transport | H+ [extracellular] + creatinine [extracellular] <=> H+ [cytoplasm] + creatinine [cytoplasm] | several | - | - | -
r_4367: L-arginine phosphate transport in/out via proton symport | H+ [extracellular] + N(omega)-phospho-L-arginine [extracellular] <=> H+ [cytoplasm] + N(omega)-phospho-L-arginine [cytoplasm] | several | - | - | -
r_4369: Tripolyphosphate transport in via proton symport | H+ [extracellular] + triphosphate [extracellular] <=> H+ [cytoplasm] + triphosphate [cytoplasm] | several | - | - | -
r_4371: Cytidine- 2'- Monophosphate transport in via proton symport | H+ [extracellular] + cytidine 2'-phosphate [extracellular] <=> H+ [cytoplasm] + cytidine 2'-phosphate [cytoplasm] | several | - | - | -
r_4373: 2',3'-Cyclic UMP transport in via proton symport | H+ [extracellular] + 2',3'-cyclic UMP [extracellular] <=> H+ [cytoplasm] + 2',3'-cyclic UMP [cytoplasm] | several | - | - | -
r_4375: 3-Sulfino-L-alanine transport via proton antiport | H+ [extracellular] + 3-sulfino-L-alanine [extracellular] <=> H+ [cytoplasm] + 3-sulfino-L-alanine [cytoplasm] | several | - | - | -
r_4377: 3AMP transport via diffusion (extracellular to periplasm) | 3'-AMP [extracellular] <=> 3'-AMP [cytoplasm] | several | - | - | -
r_4379: Palatinose transport in via proton symport | H+ [extracellular] + 6-O-alpha-D-glucopyranosyl-D-fructofuranose [extracellular] <=> H+ [cytoplasm] + 6-O-alpha-D-glucopyranosyl-D-fructofuranose [cytoplasm] | several | - | - | -
r_4381: Acetylcysteine transport via proton symport | H+ [extracellular] + N-acetyl-L-cysteine [extracellular] <=> H+ [cytoplasm] + N-acetyl-L-cysteine [cytoplasm] | several | - | - | -
r_4383: etrathionate transport via diffusion | tetrathionate [extracellular] <=> tetrathionate [cytoplasm] | several | - | - | -
r_4385: 5-Dehydro-D-gluconate transport via proton symport | H+ [extracellular] + 5-dehydro-D-gluconate [extracellular] <=> H+ [cytoplasm] + 5-dehydro-D-gluconate [cytoplasm] | several | - | - | -
r_4389: 2',3'-Cyclic CMP transport in via proton symport | H+ [extracellular] + 2',3'-cyclic CMP [extracellular] <=> H+ [cytoplasm] + 2',3'-cyclic CMP [cytoplasm] | several | - | - | -
r_4391: Methanol diffusion | methanol [cytoplasm] => methanol [extracellular] | several | - | - | -
r_4392: alpha-Methyl-D-glucoside transport via proton symport | H+ [extracellular] + methyl alpha-D-glucopyranoside [extracellular] <=> H+ [cytoplasm] + methyl alpha-D-glucopyranoside [cytoplasm] | several | - | - | -
r_4405: glycerol 1-phosphate transport | glycerol 1-phosphate [extracellular] <=> glycerol 1-phosphate [cytoplasm] | several | - | - | -
r_4406: D-O-Phosphoserine transport in/out via proton symport | H+ [extracellular] + O-phosphonatooxy-D-serine(2-) [extracellular] <=> H+ [cytoplasm] + O-phosphonatooxy-D-serine(2-) [cytoplasm] | several | - | - | -
r_4419: L-Cysteate transport via proton symport | H+ [extracellular] + L-cysteate [extracellular] <=> H+ [cytoplasm] + L-cysteate [cytoplasm] | several | - | - | -
r_4421: 2-Hydroxyethanesulfonate transport via proton symport | H+ [extracellular] + 2-hydroxyethane-1-sulfonate [extracellular] <=> H+ [cytoplasm] + 2-hydroxyethane-1-sulfonate [cytoplasm] | several | - | - | -
r_4422: 3-Oxalomalate transport via proton symport | H+ [extracellular] + 3-oxalomalate(3-) [extracellular] <=> H+ [cytoplasm] + 3-oxalomalate(3-) [cytoplasm] | several | - | - | -
r_4427: N-Acetylmethionine transport via proton symport | H+ [extracellular] + N(alpha)-acetyl-L-methionine [extracellular] <=> H+ [cytoplasm] + N(alpha)-acetyl-L-methionine [cytoplasm] | several | - | - | -
r_4428: Phosphotyrosine transport via proton symport | H+ [extracellular] + O(4)-phospho-L-tyrosine [extracellular] <=> H+ [cytoplasm] + O(4)-phospho-L-tyrosine [cytoplasm] | several | - | - | -
r_4433: thymidine 3-monophosphate transport | thymidine 3'-monophosphate [extracellular] <=> thymidine 3'-monophosphate [cytoplasm] | several | - | - | -
r_4434: thymidine 5-monophosphate transport | thymidine 5'-monophosphate [extracellular] <=> thymidine 5'-monophosphate [cytoplasm] | several | - | - | -
r_4443: 23cGMP transport via diffusion (extracellular to periplasm) | 2',3'-cyclic GMP [extracellular] <=> 2',3'-cyclic GMP [cytoplasm] | several | - | - | -
r_4444: D-Glycerate 2-phosphate transport in/out via proton symport | H+ [extracellular] + 2-phospho-D-glyceric acid [extracellular] <=> H+ [cytoplasm] + 2-phospho-D-glyceric acid [cytoplasm] | several | - | - | -
r_4445: 3-Phospho-D-glycerate transport in/out via proton symport | H+ [extracellular] + 3-phosphonato-D-glycerate(3-) [extracellular] <=> H+ [cytoplasm] + 3-phosphonato-D-glycerate(3-) [cytoplasm] | several | - | - | -
r_4446: D-glucose 1-phosphate transport via diffusion | D-glucose 1-phosphate [extracellular] <=> D-glucose 1-phosphate [cytoplasm] | several | - | - | -
r_4447: carbamoyl phosphate nuclear transport via diffusion | carbamoyl phosphate [extracellular] <=> carbamoyl phosphate [cytoplasm] | several | - | - | -
r_4450: O-Phospho-L-serine transport in via proton symport | H+ [extracellular] + 3-phospho-serine [extracellular] <=> H+ [cytoplasm] + 3-phospho-serine [cytoplasm] | several | - | - | -
r_4451: GMP transport via proton symport | H+ [extracellular] + GMP [extracellular] <=> H+ [cytoplasm] + GMP [cytoplasm] | several | - | - | -
r_4452: myo-inositol phosphate transport via diffusion (extracellular to periplasm) | myo-inositol hexakisphosphate [extracellular] <=> myo-inositol hexakisphosphate [cytoplasm] | several | - | - | -
r_1849: inositol hexakisphosphate transport | myo-inositol hexakisphosphate [cytoplasm] <=> myo-inositol hexakisphosphate [nucleus] | several | - | - | -
r_4453: D-glucose 6-phosphate transport | D-glucose 6-phosphate [extracellular] <=> D-glucose 6-phosphate [cytoplasm] | several | - | - | -
r_4454: UMP transport | UMP [extracellular] <=> UMP [cytoplasm] | several | - | - | -
r_2089: UMP transport | UMP [cytoplasm] <=> UMP [nucleus] | several | - | - | -
r_4611: UMP transport | UMP [cytoplasm] <=> UMP [Golgi] | several | - | - | -
r_4616: UMP transport | UMP [cytoplasm] <=> UMP [endoplasmic reticulum] | several | - | - | -
r_4660: UMP transporting into mitochondrion | UMP [cytoplasm] => UMP [mitochondrion] | several | - | - | -
r_1275: UTP transport | H+ [cytoplasm] + UTP [cytoplasm] + FMN [mitochondrion] + UMP [mitochondrion] => H+ [mitochondrion] + UMP [cytoplasm] + FMN [cytoplasm] + UTP [mitochondrion] | several | - | RIM2 | -
r_1276: UTP/UMP antiport | 2 H+ [cytoplasm] + UTP [cytoplasm] + UMP [mitochondrion] => 2 H+ [mitochondrion] + UMP [cytoplasm] + UTP [mitochondrion] | several | - | RIM2 | -
r_4456: Mannose 6-phosphate transport via diffusion (extracellular to periplasm) | D-mannose 6-phosphate [extracellular] <=> D-mannose 6-phosphate [cytoplasm] | several | - | - | -
r_4620: D-mannose 6-phosphate transport | D-mannose 6-phosphate [cytoplasm] <=> D-mannose 6-phosphate [vacuole] | several | - | - | -
r_4458: 6-Phospho-D-gluconate transport in/out via proton symport | H+ [extracellular] + 6-phospho-D-gluconate [extracellular] <=> H+ [cytoplasm] + 6-phospho-D-gluconate [cytoplasm] | several | - | - | -
r_4459: MAN1P transport in/out via proton symport | H+ [extracellular] + D-mannose 1-phosphate [extracellular] <=> H+ [cytoplasm] + D-mannose 1-phosphate [cytoplasm] | several | - | - | -
r_4460: Pyrophosphate transport in via proton symport | 2 H+ [extracellular] + diphosphate [extracellular] <=> 2 H+ [cytoplasm] + diphosphate [cytoplasm] | several | - | - | -
r_4461: Choline phosphate intracellular transport | choline phosphate [extracellular] <=> choline phosphate [cytoplasm] | several | - | - | -
r_4463: AMP transport in/out via proton symport | H+ [extracellular] + AMP [extracellular] <=> H+ [cytoplasm] + AMP [cytoplasm] | several | - | - | -
r_4464: 23cAMP transport via diffusion (extracellular to periplasm) | 2',3'-cyclic AMP [extracellular] <=> 2',3'-cyclic AMP [cytoplasm] | several | - | - | -
r_4465: Adenosine- 2'-Monophosphate transport in via proton symport | H+ [extracellular] + adenosine 2'-phosphate [extracellular] <=> H+ [cytoplasm] + adenosine 2'-phosphate [cytoplasm] | several | - | - | -
r_4466: CMP transport in/out via proton symport | H+ [extracellular] + CMP [extracellular] <=> H+ [cytoplasm] + CMP [cytoplasm] | several | - | - | -
r_4467: D-glucosamine transport via diffusion (extracellular to periplasm) | D-Glucosamine [extracellular] <=> D-Glucosamine [cytoplasm] | several | - | - | -
r_4470: Dihydroxyacetone transport via facilitated diffusion | glycerone [extracellular] <=> glycerone [cytoplasm] | several | - | - | -
r_4475: N-acetyl-L-glutamate transport | N-acetyl-L-glutamate [extracellular] <=> N-acetyl-L-glutamate [cytoplasm] | several | - | - | -
r_4476: N-acetyl-L-glutamate transport | N-acetyl-L-glutamate [cytoplasm] <=> N-acetyl-L-glutamate [mitochondrion] | several | - | - | -
r_4477: Lipoamide transport via proton symport | H+ [extracellular] + lipoamide [extracellular] <=> H+ [cytoplasm] + lipoamide [cytoplasm] | several | - | - | -
r_4478: L-methionine S-oxide transport via diffusion (extracellular) | L-Methionine S-oxide [extracellular] <=> L-Methionine S-oxide [cytoplasm] | several | - | - | -
r_4480: Cysteamine transport via proton antiport | H+ [extracellular] + cysteamine [extracellular] <=> H+ [cytoplasm] + cysteamine [cytoplasm] | several | - | - | -
r_4601: 3-(4-hydroxyphenyl)pyruvate transport | H+ [cytoplasm] + 3-(4-hydroxyphenyl)pyruvate [cytoplasm] <=> H+ [peroxisome] + 3-(4-hydroxyphenyl)pyruvate [peroxisome] | several | - | - | -
r_4603: ADP-ribose transport | ADP-ribose [cytoplasm] <=> ADP-ribose [nucleus] | several | - | - | -
r_4604: farnesyl diphosphate transport | farnesyl diphosphate [cytoplasm] <=> farnesyl diphosphate [lipid particle] | several | - | - | -
r_4607: phosphate transport | phosphate [cytoplasm] <=> phosphate [Golgi] | several | - | - | -
r_4608: propionyl-CoA transport | H2O [cytoplasm] + ATP [cytoplasm] + propionyl-CoA [cytoplasm] => H+ [mitochondrion] + phosphate [mitochondrion] + propionyl-CoA [mitochondrion] + ADP [mitochondrion] | several | - | - | -
r_4609: UDP transport | UDP [cytoplasm] <=> UDP [Golgi] | several | - | - | -
r_4610: UDP transport | UDP [cytoplasm] <=> UDP [nucleus] | several | - | - | -
r_4612: TRX1 disulphide transport | TRX1 disulphide [cytoplasm] <=> TRX1 disulphide [nucleus] | several | - | - | -
r_4614: (R)-acetoin transport | (R)-acetoin [cytoplasm] + H+ [cytoplasm] <=> H+ [nucleus] + (R)-acetoin [nucleus] | several | - | - | -
r_4154_fwd: Probable diacetyl reductase [(R)-acetoin forming] 2 (EC 1.1.1.303) | NAD [nucleus] + (R)-acetoin [nucleus] => H+ [cytoplasm] + diacetyl [nucleus] + NADH [nucleus] | several | - | BDH2 | -
r_4154_rvs: Probable diacetyl reductase [(R)-acetoin forming] 2 (EC 1.1.1.303) | H+ [cytoplasm] + diacetyl [nucleus] + NADH [nucleus] => NAD [nucleus] + (R)-acetoin [nucleus] | several | - | BDH2 | -